# Carbon fixation pathways in prokaryotes - Cellulomonas sp. NTE-D12
KEGG pathway celn00720
Organism: Cellulomonas sp. NTE-D12 (Prokaryotes > Bacteria > Actinomycetota > Cellulomonas)
Projected from a reference pathway through KEGG orthologs, so not all of it need apply to this organism.
Only part of this genome's gene assignments is listed here.
Class: Metabolism > Energy metabolism

[Reductive citrate cycle (Arnon-Buchanan cycle) (module M00173, partly present)]
(1) Acetyl-CoA => Pyruvate. 2 Reduced ferredoxin + Acetyl-CoA + CO2 + 2 H+ <=> 2 Oxidized ferredoxin + Pyruvate + CoA (R01196, EC 1.2.7.1). Catalysed by pyruvate-ferredoxin/flavodoxin oxidoreductase: CELD12_02020. Alternatively: Pyruvate + CoA + Oxidized flavodoxin <=> Acetyl-CoA + CO2 + Reduced flavodoxin (R10866, EC 1.2.8.1). Catalysed by pyruvate-ferredoxin/flavodoxin oxidoreductase: CELD12_02020.
(2) Pyruvate => Phosphoenolpyruvate. ATP + Pyruvate + Orthophosphate <=> AMP + Phosphoenolpyruvate + Diphosphate (R00206, EC 2.7.9.1). Catalysed by pyruvate, orthophosphate dikinase: CELD12_13430.
(3) Phosphoenolpyruvate => Oxaloacetate. Orthophosphate + Oxaloacetate <=> H2O + Phosphoenolpyruvate + CO2 (R00345, EC 4.1.1.31). Catalysed by phosphoenolpyruvate carboxylase: ppc (CELD12_13130).
(4) Oxaloacetate => (S)-Malate. (S)-Malate + NAD+ <=> Oxaloacetate + NADH + H+ (R00342, EC 1.1.1.37). Catalysed by malate dehydrogenase: CELD12_32600.
(5) (S)-Malate <=> Fumarate. (S)-Malate <=> Fumarate + H2O (R01082, EC 4.2.1.2). Catalysed by fumarate hydratase, class II: fumC (CELD12_09100).
(6) Fumarate <=> Succinate. Reaction R02164 or R00402.
(7) Succinate => Succinyl-CoA. ATP + Succinate + CoA <=> ADP + Orthophosphate + Succinyl-CoA (R00405, EC 6.2.1.5). Catalysed by succinyl-CoA synthetase beta subunit: sucC (CELD12_26130).
(8) Succinyl-CoA => 2-Oxoglutarate. Reaction R01197.
(9) 2-Oxoglutarate => Isocitrate. Isocitrate + NADP+ <=> 2-Oxoglutarate + CO2 + NADPH + H+ (R00267, EC 1.1.1.42). Catalysed by isocitrate dehydrogenase: icd (CELD12_26040).
(10) Isocitrate => cis-Aconitate. Isocitrate <=> cis-Aconitate + H2O (R01900, EC 4.2.1.3). Catalysed by aconitate hydratase A / 2-methylisocitrate dehydratase: CELD12_19360.
(11) cis-Aconitate => Citrate. Citrate <=> cis-Aconitate + H2O (R01325, EC 4.2.1.3). Catalysed by aconitate hydratase A / 2-methylisocitrate dehydratase: CELD12_19360.
(12) Citrate => (3S)-Citryl-CoA. Reaction R01322.
(13) (3S)-Citryl-CoA => Oxaloacetate + Acetyl-CoA. Reaction R00354.

[Further reactions]
10-Formyltetrahydrofolate => 5,10-Methenyltetrahydrofolate. 5,10-Methenyltetrahydrofolate + H2O <=> 10-Formyltetrahydrofolate + H+ (R01655, EC 3.5.4.9). Catalysed by methylenetetrahydrofolate dehydrogenase (NADP+) / methenyltetrahydrofolate cyclohydrolase: folD (CELD12_25910).
5,10-Methenyltetrahydrofolate => 5,10-Methylenetetrahydrofolate. 5,10-Methylenetetrahydrofolate + NADP+ <=> 5,10-Methenyltetrahydrofolate + NADPH (R01220, EC 1.5.1.5). Catalysed by methylenetetrahydrofolate dehydrogenase (NADP+) / methenyltetrahydrofolate cyclohydrolase: folD.
Acetyl phosphate <=> Acetate. ATP + Acetate <=> ADP + Acetyl phosphate (R00315, EC 2.7.2.1). Catalysed by acetate kinase: ackA (CELD12_26540).
Acetate => Acetyl-CoA. ATP + Acetate + CoA <=> AMP + Diphosphate + Acetyl-CoA (R00235, EC 6.2.1.1). Catalysed by acetyl-CoA synthetase: CELD12_07520.

[Modules complete in this genome]
Phosphate acetyltransferase-acetate kinase pathway, acetyl-CoA => acetate (M00579)
